One subsystem of Lactobacillus acidophilus strain WG-LB-IV (Tjmoutinho/Lactobacillus), a genome-scale metabolic model of Lactobacillus acidophilus: 6 reactions and 4 genes.
The model file names no subsystems; reactions are grouped by the subsystem or pathway that their identifiers have in BiGG, VMH, KEGG or MetaCyc, so a group may be only a fragment of its pathway.

1. D-erythrose 4-phosphate:NAD+ oxidoreductase, EC 1.2.1.72
   H2O + NAD + D-Erythrose4-phosphate => NADH + 2 H+ + 4-Phosphoerythronate  (cytosol)
   Genes: 1579__SBML_DOT&SBML_DOT__peg_._317

2. ATP:pyridoxal 5'-phosphotransferase, EC 2.7.1.35
   ATP + Pyridoxal <=> ADP + Pyridoxal phosphate + H+  (cytosol)
   Genes: 1579__SBML_DOT&SBML_DOT__peg_._615 or 1579__SBML_DOT&SBML_DOT__peg_._1214

3. O-Phospho-4-hydroxy-L-threonine phospho-lyase (adding water), EC 4.2.3.1
   H2O + 4-(Phosphonooxy)-threonine => Phosphate + 4-Hydroxy-L-threonine  (cytosol)
   Genes: 1579__SBML_DOT&SBML_DOT__peg_._1212

4. ATP:pyridoxine 5'-phosphotransferase, EC 2.7.1.-, 2.7.1.35
   ATP + Pyridoxol <=> ADP + H+ + Pyridoxine phosphate  (cytosol)
   Genes: 1579__SBML_DOT&SBML_DOT__peg_._615 or 1579__SBML_DOT&SBML_DOT__peg_._1214

5. ATP:pyridoxal 5'-phosphotransferase, EC 2.7.1.35
   ATP + PM <=> ADP + H+ + Pyridoxamine phosphate  (cytosol)
   Genes: 1579__SBML_DOT&SBML_DOT__peg_._615 or 1579__SBML_DOT&SBML_DOT__peg_._1214

6. Pyridoxal 5-phosphate synthase
   L-Glutamine + Glyceraldehyde3-phosphate + D-Ribulose5-phosphate => 3 H2O + Phosphate + Pyridoxal phosphate + L-Glutamate + H+  (cytosol)

Subsystem: Vitamin B6 metabolism